One subsystem of Generated by homology with MetaCyc database (JunGeng/Microbiota-D3), a genome-scale metabolic model of Eubacterium limosum: 3 reactions and 4 genes.

reaction | equation | compartment | EC | gene rule | PMID
acetyl-CoA carboxyltransferase;acetyl-CoA carboxylase;acetyl-CoA carboxytransferase;acetyl/propionyl-coa carboxylase alpha chain;Biotin carboxylase;acetyl CoA carboxytransferase | acetyl-CoA + a [BCCP dimer]-N6-carboxybiotinyl-L-lysine -> malonyl-CoA + a [BCCP dimer]-N6-biotinyl-L-lysine | system | 2.1.3.15 | B2M23_RS15220 or accD | -
malonyl CoA-acyl carrier protein transacylase;[acyl-carrier-protein] S-malonyltransferase;[acp] S-malonyltransferase;malonyl-CoA:ACP transacylase;[acyl-carrier protein] S-malonyltransferase;malonyl CoA-acyl carrier protein transacylase, mitochondrial;malonyl-CoA:[acyl-carrier protein] S-malonyltransferase | Acyl carrier protein + malonyl-CoA -> CoA + Malonyl-acyl-carrierprotein- | system | 2.3.1.86, 2.3.1.85, 2.3.1.39 | fabD | -
acetoacyl-[acp] synthase;beta-ketoacyl-ACP synthase;beta-ketoacyl-[acp] synthase;beta-ketoacyl-[acyl-carrier-protein] synthase | acetyl-CoA + Malonyl-acyl-carrierprotein- + H+ -> Acetoacetyl-ACP + CO2 + CoA | system | 2.3.1.180 | B2M23_RS15225 | -

Subsystem: fatty acid biosynthesis initiation I